Aminobenzoate degradation in Bacillus mycoides VDM022
Subsystem of AGORA2 Bacillus mycoides VDM022, a genome-scale metabolic model of Bacillus mycoides VDM022, version 2.01. It holds 5 reactions and 14 genes.

1. 4 hydroxybenzoate carboxy lyase phenol forming (4HBZCL)
   4-hydroxybenzoate + H+ <=> CO2 + Phenol  (cytosol)
   Genes: IKM_RS06085

2. Aryl dialkyl phosphate hydrolase (ADAPH)
   Aryl dialkyl phosphate + H2O <=> Dialkyl phosphate + H+ + Phenol  (cytosol)
   Genes: IKM_RS20170 or WP_002186358.1

3. 4-Nitrophenyl phosphate phosphohydrolase (4NTPPH2), EC 3.1.3.1, 3.1.3.2, 3.1.3.41
   4-nitrophenyl phosphate(2-) + H2O => H+ + phosphate + 4-Hydroxynitrobenzene, p-Nitrophenol  (cytosol)
   Genes: IKM_RS06060 or WP_002185371.1 or WP_002034486.1 or WP_002185191.1 or WP_002029574.1 or IKM_RS11065 or WP_000435001.1 or WP_002129171.1 or WP_002129815.1

4. Acylamide aminohydrolase (BZAMAH), EC 3.5.1.4
   Benzamide + H2O => benzoate + Ammonium  (cytosol)
   Genes: IKM_RS07600

5. Digallate acylhydrolase (DGLTAH)
   Digallate + H2O <=> 2 Gallate + H+  (cytosol)
   Genes: WP_002128164.1

Genes: IKM_RS06085, IKM_RS06060, WP_002185371.1, WP_002034486.1, WP_002185191.1, WP_002029574.1, IKM_RS11065, WP_000435001.1, WP_002129171.1, WP_002129815.1, IKM_RS20170, WP_002186358.1, IKM_RS07600, WP_002128164.1